One subsystem of Path2Models BMID000000142405, a genome-scale metabolic model of Anabaena cylindrica (strain ATCC 27899 / PCC 7122): 1 reaction and 1 gene.
The model assigns no subsystems; reactions are grouped by the KEGG pathway of their KEGG reaction, so a group may be only a fragment of its pathway. Arrows are two-way because the pipeline did not curate directions.

- Dimethylallyl diphosphate + polynucleotide ⇌ diphosphate(3-) + tRNA containing 6-isopentenyladenosine in the intracellular. delta2-isopentenyl-diphosphate:tRNA isopentenyltransferase (EC 2.5.1.75, 2.5.1.8), encoded by Anacy_2716.

Subsystem: Zeatin biosynthesis